Path2Models BMID000000141483: Tropane, piperidine and pyridine alkaloid biosynthesis
Organism: Streptococcus pyogenes serotype M12 (strain MGAS2096)
1 reaction and 1 gene.
The model assigns no subsystems; reactions are grouped by the KEGG pathway of their KEGG reaction, so a group may be only a fragment of its pathway. Arrows are two-way because the pipeline did not curate directions.

1. L-Phenylalanine:2-oxoglutarate aminotransferase (MNXR32168_i), EC 2.6.1.1, 2.6.1.24, 2.6.1.42, 2.6.1.5, 2.6.1.57, 2.6.1.58, 2.6.1.60, 2.6.1.7, 2.6.1.9
   2-oxoglutarate + L-phenylalanine ⇌ keto-phenylpyruvate + L-glutamate  (intracellular)
   Genes: MetaCyc_GH2N_600_MONOMER